One subsystem of AGORA2 Klebsiella pneumoniae UHKPC81, a genome-scale metabolic model of Klebsiella pneumoniae UHKPC81, version 2.01: 16 reactions and 23 genes.
Reactions are grouped by the subsystem they have in other AGORA2 strains.

1. 5aizc decarboxylase, EC 4.1.1.21
   5-amino-1-(5-phospho-D-ribosyl)imidazole-4-carboxylate + H+ -> 5-amino-1-(5-phospho-D-ribosyl)imidazole + CO2  (cytoplasm)
   Genes: (HK36_RS06855 and HK36_RS06860) or HK36_RS06855 or HK36_RS06860

2. 5-Hydroxyisourate amidohydrolase
   5-Hydroxyisourate + H2O <-> 5-Hydroxy-2-oxo-4-ureido-2,5-dihydro-1H-imidazole-5-carboxylate + H+  (cytoplasm)
   Genes: HK36_RS04675 or WP_004152268.1 or WP_004176586.1

3. Adenosine Deaminase, EC 3.5.4.4
   Adenosine + H2O + H+ -> Inosine + Ammonium  (cytoplasm)
   Genes: WP_004151209.1 or HK36_RS14430

4. Purine-Nucleoside Phosphorylase (Inosine), EC 2.4.2.1, 2.4.2.15
   Inosine + phosphate <-> Hypoxanthine + alpha-D-Ribose 1-phosphate  (cytoplasm)
   Genes: HK36_RS02215 or WP_002887789.1

5. Purine-Nucleoside Phosphorylase (Deoxyinosine), EC 2.4.2.1, 2.4.2.4
   Deoxyinosine + phosphate <-> 2-Deoxy-D-ribose 1-phosphate + Hypoxanthine  (cytoplasm)
   Genes: HK36_RS02215 or WP_002887789.1

6. Purine-Nucleoside Phosphorylase (Deoxyadenosine), EC 2.4.2.1
   2-deoxyadenosine + phosphate <-> 2-Deoxy-D-ribose 1-phosphate + Adenine  (cytoplasm)
   Genes: HK36_RS02215 or WP_002887789.1

7. Purine-Nucleoside Phosphorylase (Deoxyguanosine), EC 2.4.2.1, 2.4.2.4
   Deoxyguanosine + phosphate <-> 2-Deoxy-D-ribose 1-phosphate + Guanine  (cytoplasm)
   Genes: HK36_RS02215 or WP_002887789.1

8. Guanine Deaminase, EC 3.5.4.3
   Guanine + H2O + H+ -> Ammonium + Xanthine  (cytoplasm)
   Genes: HK36_RS01595 or WP_020802858.1 or WP_004151209.1 or HK36_RS14430

9. Xanthine phosphoribosyltransferase, reversible, EC 2.4.2.22, 2.4.2.8
   Diphosphate + Xanthosine 5-phosphate <-> 5-Phospho-alpha-D-ribose 1-diphosphate + Xanthine  (cytoplasm)
   Genes: HK36_RS20200 or HK36_RS07265 or WP_002889733.1

10. Purine-Nucleoside Phosphorylase (Guanosine), EC 2.4.2.1, 2.4.2.15
   Guanosine + phosphate <-> Guanine + alpha-D-Ribose 1-phosphate  (cytoplasm)
   Genes: HK36_RS02215 or WP_002887789.1

11. Purine nucleoside:orthophosphate ribosyltransferase
   Nebularine + phosphate <-> Purine + alpha-D-Ribose 1-phosphate  (cytoplasm)
   Genes: WP_002887789.1

12. adenosine hydrolase, EC 3.2.2.8
   Adenosine + H2O -> Adenine + D-ribose  (cytoplasm)
   Genes: HK36_RS14195 or HK36_RS02420 or WP_004890897.1 or HK36_RS24540

13. allantoinase, EC 3.5.2.5
   Allantoin + H2O -> allantoate + H+  (cytoplasm)
   Genes: WP_004176098.1

14. Allantoate amidinohydrolase, EC 3.5.3.4
   allantoate + H2O <-> (-)-Ureidoglycolate + Urea  (cytoplasm)
   Genes: WP_004223747.1

15. (S)(+)-Allantoin racemase
   Allantoin <-> (R)-Allantoin  (cytoplasm)
   Genes: HK36_RS01580

16. 5-Nucleotidase (IMP), EC 3.1.3.5, 3.1.3.99
   H2O + IMP -> Inosine + phosphate  (cytoplasm)
   Genes: HK36_RS03350 or HK36_RS06770

Genes: HK36_RS06855, HK36_RS06860, HK36_RS04675, WP_004152268.1, WP_004176586.1, WP_004151209.1, HK36_RS14430, HK36_RS14195, HK36_RS02420, WP_004890897.1, HK36_RS24540, WP_004223747.1, WP_004176098.1, HK36_RS01580, HK36_RS01595, WP_020802858.1, HK36_RS03350, HK36_RS06770, WP_002887789.1, HK36_RS02215, HK36_RS20200, HK36_RS07265, WP_002889733.1

Subsystem: Purine catabolism